Cardiolipin Biosynthesis CL(14:0/i-16:0/19:0/24:0) (SMP0278016)

Organism: Mus musculus
Category: Metabolite Pathway / Metabolic

Summary
Cardiolipin (CL) is an important component of the inner mitochondrial membrane where it constitutes about 20% of the total lipid composition. It is essential for the optimal function of numerous enzymes that are involved in mitochondrial energy metabolism (Wikipedia). Cardiolipin biosynthesis occurs mainly in the mitochondria, but there also exists an alternative synthesis route for CDP-diacylglycerol that takes place in the endoplasmic reticulum. This second route may supplement this pathway. All membrane-localized enzymes are coloured dark green in the image. First, dihydroxyacetone phosphate (or glycerone phosphate) from glycolysis is used by the cytosolic enzyme glycerol-3-phosphate dehydrogenase [NAD(+)] to synthesize sn-glycerol 3-phosphate. Second, the mitochondrial outer membrane enzyme glycerol-3-phosphate acyltransferase esterifies an acyl-group to the sn-1 position of sn-glycerol 3-phosphate to form 1-acyl-sn-glycerol 3-phosphate (lysophosphatidic acid or LPA). Third, the enzyme 1-acyl-sn-glycerol-3-phosphate acyltransferase converts LPA into phosphatidic acid (PA or 1,2-diacyl-sn-glycerol 3-phosphate) by esterifying an acyl-group to the sn-2 position of the glycerol backbone. PA is then transferred to the inner mitochondrial membrane to continue cardiolipin synthesis. Fourth, magnesium-dependent phosphatidate cytidylyltransferase catalyzes the conversion of PA into CDP-diacylglycerol. Fifth, CDP-diacylglycerol--glycerol-3-phosphate 3-phosphatidyltransferase synthesizes phosphatidylglycerophosphate (PGP). Sixth, phosphatidylglycerophosphatase and protein-tyrosine phosphatase dephosphorylates PGP to form phosphatidylglycerol (PG). Last, cardiolipin synthase catalyzes the synthesis of cardiolipin by transferring a phosphatidyl group from a second CDP-diacylglycerol to PG. It requires a divalent metal cation cofactor.

References
PMID 3027100, PMID 3755721, PMID 3015943, PMID 1721057, PMID 16682971, PMID 16141072